One subsystem of 290054.0 (lanl/friendlyNets), a genome-scale metabolic model of Eubacterium coprostanoligenes: 4 reactions and 1 gene.
The model file names no subsystems; reactions are grouped by the subsystem or pathway that their identifiers have in BiGG, VMH, KEGG or MetaCyc, so a group may be only a fragment of its pathway.

reaction | equation | compartment | EC | gene rule | PMID
Biotin:CoA ligase (AMP-forming) | BIOT + ATP → PPi + Biotinyl-5-AMP | cytosol | 6.2.1.11, 6.3.4.10, 6.3.4.11 | MCI6253443.1 | -
Biotinyl-5'-AMP:apo-[carboxylase] ligase (AMP-forming) | Biotinyl-5-AMP + Apo-[carboxylase] ⇌ AMP + H+ + Holo-[carboxylase] | cytosol | 6.3.4.10, 6.3.4.11, 6.3.4.15 | MCI6253443.1 | -
S-Adenosyl-L-methionine:8-amino-7-oxononanoate aminotransferase | 8-Amino-7-oxononanoate + S-Adenosyl-L-methionine → 7-8-Diaminononanoate + S-Adenosyl-4-methylthio-2-oxobutanoate | cytosol | 2.6.1.62 | - | -
7,8-Diaminononanoate:carbon-dioxide cyclo-ligase | ATP + CO2 + 7-8-Diaminononanoate → ADP + Phosphate + 3 H+ + Dethiobiotin | cytosol | 6.3.3.3 | - | -

Subsystem: Biotin metabolism